One subsystem of SRR9219822.asm1 (Gibbons-Lab/2021_microbiome_course_data), a genome-scale metabolic model of an organism or community that the file does not name: 105 reactions and 117 genes.
The model file names no subsystems; reactions are grouped by the subsystem or pathway that their identifiers have in BiGG, VMH, KEGG or MetaCyc, so a group may be only a fragment of its pathway.

reaction | equation | compartment | EC | gene rule | PMID
Arsenate reductase | Arsenate + 2 Reduced glutathione + 2 H+ → Arsenite + Oxidized glutathione + H2O | cytosol | 1.20.4.1 | k141_165_38 or (k141_202_179 and k141_228_24) | -
Calcium (Ca+2) transport out via proton antiport (periplasm) | Calcium [cytosol] + H+ [periplasm] → Calcium [periplasm] + H+ [cytosol] | several | - | k141_60_20 | -
Calcium / sodium antiporter (1:1) | Calcium [cytosol] + Sodium [periplasm] ⇌ Calcium [periplasm] + Sodium [cytosol] | several | - | k141_149_27 | -
Coprogen(Fe(III)) reductase | 2 Coprogen + Reduced FMN → 2 Coprogen unloaded (no Fe(III)) + 2 Fe2+ + FMN C17H19N4O9P + 2 H+ | cytosol | - | - | -
Coprogen unloaded secretion | Coprogen unloaded (no Fe(III)) [cytosol] + H+ [periplasm] → Coprogen unloaded (no Fe(III)) [periplasm] + H+ [cytosol] | several | - | - | -
Coprogen unloaded secretion (extracellular) | Coprogen unloaded (no Fe(III)) [periplasm] + H+ [periplasm] → Coprogen unloaded (no Fe(III)) [extracellular space] + H+ [cytosol] | several | - | - | -
Iron (Fe+2) transport out via proton antiport (periplasm) | Fe2+ [cytosol] + H+ [periplasm] → Fe2+ [periplasm] + H+ [cytosol] | several | - | k141_0_16 | -
Iron (II) transport via ABC system (periplasm) | ATP [cytosol] + Fe2+ [periplasm] + H2O [cytosol] → ADP [cytosol] + Fe2+ [cytosol] + H+ [cytosol] + Phosphate [cytosol] | several | - | k141_202_68 or (k141_2_3 and k141_2_4 and k141_2_5 and k141_2_6) | -
Iron (II) transport in via proton symport (periplasm) | Fe2+ [periplasm] + H+ [periplasm] → Fe2+ [cytosol] + H+ [cytosol] | several | - | k141_157_16 | -
Iron (+2) transport in via permease (no H+) | Fe2+ [periplasm] → Fe2+ [cytosol] | several | - | k141_77_34 | -
Ferroxidase | 4 Fe2+ + 4 H+ + O2 → 4 Iron (Fe3+) + 2 H2O | periplasm | 1.16.3.1 | k141_179_3 or k141_297_14 | -
Iron (III) transport via ABC system (periplasm to cytoplasm) | ATP [cytosol] + Iron (Fe3+) [periplasm] + H2O [cytosol] → ADP [cytosol] + Iron (Fe3+) [cytosol] + H+ [cytosol] + Phosphate [cytosol] | several | 3.6.3.30 | k141_163_65 or (k141_153_31 and k141_163_65) or (k141_306_43 and k141_315_19) or (k141_315_19 and k141_63_25) | -
Cuprous Oxidase (Cu+1) | 4 Cu+ + 4 H+ + O2 → 4 Copper + 2 H2O | periplasm | 1.16.3 | k141_297_14 | -
Copper transport in via permease (no H+) | Copper [periplasm] → Copper [cytosol] | several | - | k141_77_34 | -
Copper (Cu+2) ABC transporter (periplasm) | ATP [cytosol] + Copper [cytosol] + H2O [cytosol] → ADP [cytosol] + Copper [periplasm] + H+ [cytosol] + Phosphate [cytosol] | several | 3.6.3.4 | k141_202_128 or k141_280_33 | -
Cyanide sulfurtransferase (periplasmic) | Hydrogen cyanide + Thiosulfate → H+ + Sulfite + Thiocyanate | periplasm | 2.8.1.1 | k141_163_66 or k141_207_49 | -
23dhbsz3  Fe III import | 2-3-dihydroxybenzoylserine trimer-Fe-III [extracellular space] + H+ [periplasm] → 2-3-dihydroxybenzoylserine trimer-Fe-III [periplasm] + H+ [cytosol] | several | - | (k141_150_18 and k141_150_19 and k141_218_45 and k141_296_8) or (k141_150_18 and k141_150_19 and k141_230_22 and k141_296_8) | -
23dhbsz3 Fe III transport via ABC system periplasm | ATP [cytosol] + 2-3-dihydroxybenzoylserine trimer-Fe-III [periplasm] + H2O [cytosol] → ADP [cytosol] + 2-3-dihydroxybenzoylserine trimer-Fe-III [cytosol] + H+ [cytosol] + Phosphate [cytosol] | several | - | k141_218_36 and k141_218_38 and k141_218_39 and k141_218_40 | -
Fe(III)-(2,3-dihydroxybenzoylserine)3 reductase via NADPH | 2 2-3-dihydroxybenzoylserine trimer-Fe-III + NADPH → 2 2-3-dihydroxybenzoylserine trimer + 2 Fe2+ + 3 H+ + NADP+ | cytosol | - | k141_77_9 | -
23DHBS polymer hydrolase | 2-3-dihydroxybenzoylserine trimer + H2O → 2-3-dihydroxybenzoylserine dimer + 2,3-dihydroxybenzoylserine + H+ | cytosol | - | k141_218_44 | -
23DHBS polymer hydrolase | 2-3-dihydroxybenzoylserine dimer + H2O → 2 2,3-dihydroxybenzoylserine + H+ | cytosol | - | k141_218_44 | -
Fe3dhbzs3 Fe III reduction and offloading | FADH2 + 2 2-3-dihydroxybenzoylserine trimer-Fe-III → 2 2-3-dihydroxybenzoylserine trimer + FAD + 2 Fe2+ + 4 H+ | cytosol | - | k141_218_44 | -
Fe3dhbzs3 Fe III reduction and offloading | 2 2-3-dihydroxybenzoylserine trimer-Fe-III + Reduced FMN → 2 2-3-dihydroxybenzoylserine trimer + 2 Fe2+ + FMN C17H19N4O9P + 4 H+ | cytosol | - | k141_218_44 | -
Fe3dhbzs3 Fe III reduction and offloading | 2 2-3-dihydroxybenzoylserine trimer-Fe-III + Reduced riboflavin → 2 2-3-dihydroxybenzoylserine trimer + 2 Fe2+ + 4 H+ + Riboflavin C17H20N4O6 | cytosol | - | k141_218_44 | -
FMNH2-dependent monooxygenase | Reduced FMN + Isethionic acid + O2 → FMN C17H19N4O9P + Glycolaldehyde + H2O + H+ + Sulfite | cytosol | 1.14.14.5 | k141_22_27 | -
FMNH2-dependent monooxygenase (methanesulfonate) | Reduced FMN + Methanesulfonate + O2 → Formaldehyde + FMN C17H19N4O9P + H2O + H+ + Sulfite | cytosol | 1.14.14.34, 1.14.14.5 | k141_22_27 | -
FMNH2-dependent monooxygenase (ethanesulfonate) | Ethanesulfonate + Reduced FMN + O2 → Acetaldehyde + FMN C17H19N4O9P + H2O + H+ + Sulfite | cytosol | - | k141_22_27 | -
FMNH2-dependent monooxygenase (butanesulfonate) | Butanesulfonate + Reduced FMN + O2 → Butanal + FMN C17H19N4O9P + H2O + H+ + Sulfite | cytosol | 1.14.14.5 | k141_22_27 | -
FMNH2-dependent monooxygenase (sulfoacetate) | Reduced FMN + O2 + Sulfoacetate → FMN C17H19N4O9P + Glyoxylate + H2O + H+ + Sulfite | cytosol | - | k141_22_27 | -
Ferric-dicitrate reductase via nadph | 2 Fe(III)dicitrate + NADPH → 4 Citrate + 2 Fe2+ + H+ + NADP+ | cytosol | - | k141_77_9 | -
Iron transport from ferric-dicitrate via ABC system (periplasm) | ATP [cytosol] + Fe(III)dicitrate [periplasm] + H2O [cytosol] → ADP [cytosol] + 2 Citrate [cytosol] + Iron (Fe3+) [cytosol] + H+ [cytosol] + Phosphate [cytosol] | several | - | k141_34_18 or (k141_12_33 and k141_12_34) or (k141_34_18 and k141_34_19 and k141_34_20) or (k141_119_4 and k141_119_5 and k141_119_6 and k141_119_7) | -
Ferric 2,3-dihydroxybenzoylserine transport via ABC system (periplasm) | ATP [cytosol] + Ferric 2,3-dihydroxybenzoylserine [periplasm] + H2O [cytosol] → ADP [cytosol] + Ferric 2,3-dihydroxybenzoylserine [cytosol] + H+ [cytosol] + Phosphate [cytosol] | several | - | k141_218_36 and k141_218_38 and k141_218_39 and k141_218_40 | -
Release of Fe(III) from ferric 2,3-dihydroxybenzoylserine | Ferric 2,3-dihydroxybenzoylserine → 2,3-dihydroxybenzoylserine + Iron (Fe3+) | cytosol | - | - | -
Ferric-dicitrate transport via ABC system (periplasm) | ATP [cytosol] + Fe(III)hydroxamate [periplasm] + H2O [cytosol] → ADP [cytosol] + Fe(III)hydroxamate [cytosol] + H+ [cytosol] + Phosphate [cytosol] | several | - | k141_34_18 and k141_34_19 and k141_34_20 | -
Fe(III)hydroxamate reductase | 2 Fe(III)hydroxamate + Reduced FMN → 2 Fe2+ + 2 Fe(III)hydoxamate, unloaded + FMN C17H19N4O9P + 2 H+ | cytosol | - | - | -
Fe(III)hydroxamate unloaded secretion | Fe(III)hydoxamate, unloaded [cytosol] + H+ [periplasm] → Fe(III)hydoxamate, unloaded [periplasm] + H+ [cytosol] | several | - | - | -
Fe(III)hydroxamate unloaded secretion (extracellular) | Fe(III)hydoxamate, unloaded [periplasm] + H+ [periplasm] → Fe(III)hydoxamate, unloaded [extracellular space] + H+ [cytosol] | several | - | - | -
Fe-enterobactin transport via ABC system (periplasm) | ATP [cytosol] + Fe-enterobactin [periplasm] + H2O [cytosol] → ADP [cytosol] + Fe-enterobactin [cytosol] + H+ [cytosol] + Phosphate [cytosol] | several | 3.6.3.34 | k141_218_36 and k141_218_38 and k141_218_39 and k141_218_40 | -
Enterochelin Esterase (Fe containing) | Fe-enterobactin + 3 H2O → 3 2,3-dihydroxybenzoylserine + Iron (Fe3+) + 2 H+ | cytosol | - | k141_218_44 | -
Enterochelin Esterase (Fe containing) | Fe-enterobactin + H2O + H+ → 2-3-dihydroxybenzoylserine trimer-Fe-III | cytosol | - | k141_218_44 | -
Fe-enterobactin reduction (Fe(III)-unloading) | FADH2 + 2 Fe-enterobactin → 2 Enterochelin + FAD + 2 Fe2+ + 2 H+ | cytosol | - | k141_218_44 | -
Enterochelin Esterase | Enterochelin + 3 H2O → 3 2,3-dihydroxybenzoylserine + 2 H+ | cytosol | 3.1.1 | k141_218_44 | -
Enterobactin hydrolase | Enterochelin + H2O → 2-3-dihydroxybenzoylserine trimer | cytosol | - | k141_218_44 | -
Fe-enterobactin reduction (Fe(III)-unloading) | 2 Fe-enterobactin + Reduced FMN → 2 Enterochelin + 2 Fe2+ + FMN C17H19N4O9P + 2 H+ | cytosol | - | k141_218_44 | -
Fe-enterobactin reduction (Fe(III)-unloading) | 2 Fe-enterobactin + Reduced riboflavin → 2 Enterochelin + 2 Fe2+ + 2 H+ + Riboflavin C17H20N4O6 | cytosol | - | k141_218_44 | -
Fe-enterobactin reduction via nadph | 2 Fe-enterobactin + NADPH → 2 Enterochelin + 2 Fe2+ + H+ + NADP+ | cytosol | - | k141_77_9 | -
Enterochelin transport (secretion periplasm) | Enterochelin [periplasm] + H+ [periplasm] → Enterochelin [extracellular space] + H+ [cytosol] | several | - | k141_77_41 | -
Ferroxamine transport via ABC system (periplasm) | ATP [cytosol] + Generic ferrioxamine-Fe-III [periplasm] + H2O [cytosol] → ADP [cytosol] + Generic ferrioxamine-Fe-III [cytosol] + H+ [cytosol] + Phosphate [cytosol] | several | - | k141_34_18 or (k141_12_33 and k141_12_34) or (k141_34_18 and k141_34_19 and k141_34_20) | -
Ferroxamine reductase | FADH2 + 2 Generic ferrioxamine-Fe-III → FAD + 2 Fe2+ + 2 Ferroxamine minus Fe(3) + 2 H+ | cytosol | - | k141_174_45 or k141_84_89 | -
Ferroxamine (minus Fe3) secretion (to periplasm) | Ferroxamine minus Fe(3) [cytosol] + H+ [periplasm] → Ferroxamine minus Fe(3) [periplasm] + H+ [cytosol] | several | - | - | -
Ferroxamine (minus Fe3) secretion (to extracellular) | Ferroxamine minus Fe(3) [periplasm] + H+ [periplasm] → Ferroxamine minus Fe(3) [extracellular space] + H+ [cytosol] | several | - | - | -
Ferroxamine reductase | 2 Generic ferrioxamine-Fe-III + Reduced FMN → 2 Fe2+ + 2 Ferroxamine minus Fe(3) + FMN C17H19N4O9P + 2 H+ | cytosol | - | k141_174_45 or k141_84_89 | -
Ferroxamine reductase | 2 Generic ferrioxamine-Fe-III + Reduced riboflavin → 2 Fe2+ + 2 Ferroxamine minus Fe(3) + 2 H+ + Riboflavin C17H20N4O6 | cytosol | - | k141_174_45 or k141_84_89 | -
Mercury (Hg+2) ABC transporter (periplasm) | ATP [cytosol] + H2O [cytosol] + Mercury charged 2 [cytosol] → ADP [cytosol] + H+ [cytosol] + Mercury charged 2 [periplasm] + Phosphate [cytosol] | several | - | k141_202_128 | -
Mercury (Hg+2) transport out via proton antiport (periplasm) | H+ [periplasm] + Mercury charged 2 [cytosol] → H+ [cytosol] + Mercury charged 2 [periplasm] | several | - | k141_0_16 | -
Magnesium (+2) transport in via diffusion | Magnesium [periplasm] → Magnesium [cytosol] | several | - | k141_207_75 or k141_84_50 | -
Magnesium (Mg+2) ABC transporter (ubtake, periplasm) | ATP [cytosol] + H2O [cytosol] + Magnesium [periplasm] → ADP [cytosol] + H+ [cytosol] + Magnesium [cytosol] + Phosphate [cytosol] | several | 3.6.3.2 | k141_170_12 or k141_252_9 | -
Molybdate transport via ABC system (periplasm) | ATP [cytosol] + H2O [cytosol] + Molybdate [periplasm] → ADP [cytosol] + H+ [cytosol] + Molybdate [cytosol] + Phosphate [cytosol] | several | 3.6.3.29 | k141_308_118 or (k141_308_117 and k141_308_118) or (k141_308_117 and k141_308_118 and k141_308_119) or (k141_315_19 and k141_315_20 and k141_315_21) or (k141_0_19 and k141_315_19 and k141_315_20 and k141_315_21) or (k141_315_19 and k141_315_20 and k141_315_21 and k141_315_22) | -
Nitrious oxide transport (diffusion) | Nitrous oxide [periplasm] ⇌ Nitrous oxide [cytosol] | several | - | none (spontaneous) | -
Sodium proton antiporter (H:NA is 1.5) (periplasm) | 3 H+ [periplasm] + 2 Sodium [cytosol] → 3 H+ [cytosol] + 2 Sodium [periplasm] | several | - | k141_12_18 | -
Sodium proton antiporter (H:NA is 2) (periplasm) | 2 H+ [periplasm] + Sodium [cytosol] → 2 H+ [cytosol] + Sodium [periplasm] | several | - | k141_306_95 | -
Sodium transport out via proton antiport (cytoplasm to periplasm) | H+ [periplasm] + Sodium [cytosol] → H+ [cytosol] + Sodium [periplasm] | several | - | k141_12_25 or k141_144_29 or k141_202_13 or k141_286_2 or k141_308_35 or k141_60_20 | -
Ammonia reversible transport (periplasm) | Ammonium [periplasm] ⇌ Ammonium [cytosol] | several | - | k141_253_10 (can also be spontaneous) | -
NO transport (diffusion) | Nitric oxide [periplasm] ⇌ Nitric oxide [cytosol] | several | - | none (spontaneous) | -
O2 transport via diffusion (periplasm) | O2 [periplasm] ⇌ O2 [cytosol] | several | - | none (spontaneous) | -
Phosphate reversible transport via symport (periplasm) | H+ [periplasm] + Phosphate [periplasm] → H+ [cytosol] + Phosphate [cytosol] | several | - | k141_150_2 or k141_202_158 | -
Phosphate export via facillated diffusion (periplasm) | Phosphate [cytosol] → Phosphate [periplasm] | several | - | k141_57_9 | -
Phosphate transport via ABC system (uptake, periplasm) | ATP [cytosol] + H2O [cytosol] + Phosphate [periplasm] → ADP [cytosol] + H+ [cytosol] + 2 Phosphate [cytosol] | several | 3.6.3.27 | (k141_24_24 and k141_24_25 and k141_24_26) or (k141_24_23 and k141_24_24 and k141_24_25 and k141_24_26) or (k141_202_86 and k141_24_23 and k141_24_24 and k141_24_25 and k141_24_26) | -
Salmochelin S4 Fe III transport via ABC system periplasm | ATP [cytosol] + H2O [cytosol] + Salmochelin-S4-Fe-III [periplasm] → ADP [cytosol] + H+ [cytosol] + Phosphate [cytosol] + Salmochelin-S4-Fe-III [cytosol] | several | - | k141_218_36 and k141_218_38 and k141_218_39 and k141_218_40 | -
Salmochelin S4 Fe III reduction Fe III unloading | Reduced FMN + 2 Salmochelin-S4-Fe-III → 2 Fe2+ + FMN C17H19N4O9P + 4 H+ + 2 Salmochelin-S4 | cytosol | - | - | -
Salmochelin S4 transport secretion periplasm | H+ [periplasm] + Salmochelin-S4 [periplasm] → H+ [cytosol] + Salmochelin-S4 [extracellular space] | several | - | - | -
Selenite transport via diffusion, cytosol | Selenite [extracellular space] ⇌ Selenite [cytosol] | several | - | - | -
Selenatenate transport via ABC system (periplasm) | ATP [cytosol] + H2O [cytosol] + Selenate [periplasm] → ADP [cytosol] + H+ [cytosol] + Phosphate [cytosol] + Selenate [cytosol] | several | - | (k141_0_19 and k141_315_19 and k141_315_21) or (k141_22_25 and k141_22_26 and k141_22_28) or (k141_274_20 and k141_274_21 and k141_274_22) or (k141_0_19 and k141_315_19 and k141_315_20 and k141_315_21) or (k141_315_19 and k141_315_20 and k141_315_21 and k141_315_22) | -
Selenate reductase | Menaquinol 8 + Selenate → H2O + Menaquinone 8 + Selenite | cytosol | - | k141_255_5 or (k141_7_22 and k141_7_23) or (k141_7_22 and k141_7_23 and k141_7_24 and k141_7_25) | -
Selenate transport via proton symport (periplasm) | 2 H+ [periplasm] + Selenate [periplasm] → 2 H+ [cytosol] + Selenate [cytosol] | several | - | k141_315_19 and k141_315_20 and k141_315_21 and k141_315_22 | -
Selenite ABC transporter (periplasm) | ATP [cytosol] + H2O [cytosol] + Selenite [periplasm] → ADP [cytosol] + H+ [cytosol] + Phosphate [cytosol] + Selenite [cytosol] | several | - | (k141_0_19 and k141_315_19 and k141_315_20 and k141_315_21) or (k141_315_19 and k141_315_20 and k141_315_21 and k141_315_22) | -
Selenite transport via proton symport (periplasm) | H+ [periplasm] + Selenite [periplasm] → H+ [cytosol] + Selenite [cytosol] | several | - | k141_315_19 and k141_315_20 and k141_315_21 and k141_315_22 | -
Sulfate transport in via proton symport (periplasm to cytoplasm) | H+ [periplasm] + Sulfate [periplasm] → H+ [cytosol] + Sulfate [cytosol] | several | - | k141_129_11 or k141_315_11 | -
Sulfate transport via ABC system (periplasm) | ATP [cytosol] + H2O [cytosol] + Sulfate [periplasm] → ADP [cytosol] + H+ [cytosol] + Phosphate [cytosol] + Sulfate [cytosol] | several | 3.6.3.25 | (k141_308_117 and k141_308_118 and k141_308_119) or (k141_315_19 and k141_315_20 and k141_315_21) or (k141_0_19 and k141_315_19 and k141_315_20 and k141_315_21) or (k141_315_19 and k141_315_20 and k141_315_21 and k141_315_22) | -
Thiosulfate transport via ABC system (periplasm) | ATP [cytosol] + H2O [cytosol] + Thiosulfate [periplasm] → ADP [cytosol] + H+ [cytosol] + Phosphate [cytosol] + Thiosulfate [cytosol] | several | 3.6.3.25 | (k141_315_19 and k141_315_20 and k141_315_21) or (k141_0_19 and k141_315_19 and k141_315_20 and k141_315_21) or (k141_315_19 and k141_315_20 and k141_315_21 and k141_315_22) | -
Cadmium (Cd+2) ABC transporter (periplasm) | ATP [cytosol] + Cadmium [cytosol] + H2O [cytosol] → ADP [cytosol] + Cadmium [periplasm] + H+ [cytosol] + Phosphate [cytosol] | several | 3.6.3.3, 3.6.3.46 | k141_202_128 | -
Cadmium (+2) transport in via permease (no H+) | Cadmium [periplasm] → Cadmium [cytosol] | several | - | k141_77_34 | -
Cadmium (Cd+2) transport out via proton antiport (periplasm) | Cadmium [cytosol] + H+ [periplasm] → Cadmium [periplasm] + H+ [cytosol] | several | - | k141_0_16 or k141_308_130 | -
Chloride transport out via proton antiport (2:1) (periplasm) | 2 Chloride [cytosol] + H+ [periplasm] → 2 Chloride [periplasm] + H+ [cytosol] | several | - | k141_34_22 or k141_7_20 | -
Chloride ion transport in via diffusion (periplasm) | Chloride [periplasm] → Chloride [cytosol] | several | - | k141_7_20 | -
Cobalt (Co+2) ABC transporter (periplasm) | ATP [cytosol] + Co2+ [cytosol] + H2O [cytosol] → ADP [cytosol] + Co2+ [periplasm] + H+ [cytosol] + Phosphate [cytosol] | several | - | k141_202_128 or (k141_239_14 and k141_271_10) | -
Cobalt transport in via permease (no H+) | Co2+ [periplasm] → Co2+ [cytosol] | several | - | k141_207_75 or k141_77_34 or k141_84_50 | -
Cobalt (Co+2) transport out via proton antiport (periplasm) | Co2+ [cytosol] + H+ [periplasm] → Co2+ [periplasm] + H+ [cytosol] | several | - | k141_0_16 or k141_308_130 | -
Cobalt II transport via ABC system periplasm I | ATP [cytosol] + Co2+ [periplasm] + H2O [cytosol] → ADP [cytosol] + Co2+ [cytosol] + H+ [cytosol] + Phosphate [cytosol] | several | - | k141_139_10 or k141_271_10 or (k141_239_14 and k141_271_10) | -
Potassium ABC transporter (periplasm) | ATP [cytosol] + H2O [cytosol] + Potassium [periplasm] → ADP [cytosol] + H+ [cytosol] + Potassium [cytosol] + Phosphate [cytosol] | several | 3.6.3.10, 3.6.3.12 | (k141_283_48 and k141_283_49 and k141_283_50) or (k141_283_47 and k141_283_48 and k141_283_49 and k141_283_50) | -
Potassium transport out via proton antiport (periplasm) | H+ [periplasm] + Potassium [cytosol] → H+ [cytosol] + Potassium [periplasm] | several | - | k141_12_25 or k141_144_1 or k141_202_13 or k141_286_2 or k141_306_64 or k141_308_35 or k141_60_20 | -
Potassium transport in via proton symport (periplasm) | H+ [periplasm] + Potassium [periplasm] → H+ [cytosol] + Potassium [cytosol] | several | - | k141_152_2 or k141_179_37 or k141_74_1 or (k141_179_37 and k141_207_32) or (k141_179_37 and k141_84_94) or (k141_179_37 and k141_207_32 and k141_84_94) | -
Manganese (Mn+2) transport out via proton antiport (periplasm) | H+ [periplasm] + Manganese [cytosol] → H+ [cytosol] + Manganese [periplasm] | several | - | k141_0_16 or k141_308_130 | -
Manganese transport in via permease (no H+) | Manganese [periplasm] → Manganese [cytosol] | several | - | k141_77_34 | -
Manganese Mn2 transport via ABC system periplasm | ATP [cytosol] + H2O [cytosol] + Manganese [periplasm] → ADP [cytosol] + H+ [cytosol] + Manganese [cytosol] + Phosphate [cytosol] | several | 3.6.3.35 | k141_247_45 or (k141_247_46 and k141_2_4) or (k141_2_3 and k141_2_4 and k141_2_5) or (k141_2_3 and k141_2_4 and k141_2_5 and k141_2_6) | -
Nickle (Ni+2) ABC transporter (periplasm) | ATP [cytosol] + H2O [cytosol] + Nickel [cytosol] → ADP [cytosol] + H+ [cytosol] + Nickel [periplasm] + Phosphate [cytosol] | several | 3.6.3.24 | k141_202_128 or k141_202_139 or k141_202_140 | -
Nickel (+2) transport in via permease (no H+) | Nickel [periplasm] → Nickel [cytosol] | several | - | k141_207_75 or k141_84_50 | -
Nickle (Ni+2) transport out via proton antiport (periplasm) | H+ [periplasm] + Nickel [cytosol] → H+ [cytosol] + Nickel [periplasm] | several | - | k141_0_16 or k141_308_130 | -
Nickel transport via ABC system (uptake, periplasm) | ATP [cytosol] + H2O [cytosol] + Nickel [periplasm] → ADP [cytosol] + H+ [cytosol] + Nickel [cytosol] + Phosphate [cytosol] | several | 3.6.3.24 | k141_202_136 or k141_252_9 or (k141_239_14 and k141_271_10) or (k141_202_136 and k141_202_137 and k141_202_138 and k141_202_139 and k141_202_140) | -
Nitrite transport in via proton symport, reversible (periplasm) | H+ [periplasm] + Nitrite [periplasm] → H+ [cytosol] + Nitrite [cytosol] | several | - | k141_146_5 or k141_147_13 or k141_202_30 or k141_60_12 | -
Nitrate transport in via nitrite antiport (periplasm) | Nitrite [cytosol] + Nitrate [periplasm] → Nitrite [periplasm] + Nitrate [cytosol] | several | - | k141_146_5 or k141_60_12 | -
Zinc (Zn+2) ABC transporter, efflux (periplasm) | ATP [cytosol] + H2O [cytosol] + Zinc [cytosol] → ADP [cytosol] + H+ [cytosol] + Phosphate [cytosol] + Zinc [periplasm] | several | 3.6.3.5 | k141_202_128 | -
Zinc transport in via permease (no H+) | Zinc [periplasm] → Zinc [cytosol] | several | - | k141_77_34 | -
Zinc (Zn+2) transport out via proton antiport (periplasm) | H+ [periplasm] + Zinc [cytosol] → H+ [cytosol] + Zinc [periplasm] | several | - | k141_0_16 or k141_308_130 | -
Zinc (Zn+2) transport via ABC system (periplasm) | ATP [cytosol] + H2O [cytosol] + Zinc [periplasm] → ADP [cytosol] + H+ [cytosol] + Phosphate [cytosol] + Zinc [cytosol] | several | 3.6.3.5 | k141_247_45 or (k141_247_44 and k141_247_46) or (k141_247_46 and k141_2_4) or (k141_247_44 and k141_247_45 and k141_247_46) | -

Genes: k141_165_38, k141_202_179, k141_228_24, k141_60_20, k141_149_27, k141_202_128, k141_0_16, k141_308_130, k141_77_34, k141_34_22, k141_7_20, k141_239_14, k141_271_10, k141_207_75, k141_84_50, k141_297_14, k141_280_33, k141_163_66, k141_207_49, k141_139_10, k141_218_36, k141_218_38, k141_218_39, k141_218_40, k141_150_18, k141_150_19, k141_218_45, k141_296_8, k141_230_22, k141_218_44, k141_22_27, k141_202_68, k141_2_3, k141_2_4, k141_2_5, k141_2_6, k141_157_16, k141_77_9, k141_34_18, k141_12_33, k141_12_34, k141_34_19, k141_34_20, k141_119_4, k141_119_5, k141_119_6, k141_119_7, k141_163_65, k141_153_31, k141_306_43, k141_315_19, k141_63_25, k141_77_41, k141_174_45, k141_84_89, k141_179_3, k141_283_48, k141_283_49, k141_283_50, k141_283_47, k141_152_2, k141_179_37, k141_74_1, k141_207_32, k141_84_94, k141_12_25, k141_144_1, k141_202_13, k141_286_2, k141_306_64, k141_308_35, k141_170_12, k141_252_9, k141_247_45, k141_247_46, k141_308_118, k141_308_117, k141_308_119, k141_315_20, k141_315_21, k141_0_19, k141_315_22, k141_12_18, k141_306_95, k141_144_29, k141_253_10, k141_202_139, k141_202_140, k141_202_136, k141_202_137, k141_202_138, k141_146_5, k141_147_13, k141_202_30, k141_60_12, k141_150_2, k141_202_158, k141_57_9, k141_24_24, k141_24_25, k141_24_26, k141_24_23, k141_202_86, k141_255_5, k141_7_22, k141_7_23, k141_7_24, k141_7_25, k141_22_25, k141_22_26, k141_22_28, k141_274_20, k141_274_21, k141_274_22, k141_129_11, k141_315_11, k141_247_44

Subsystem: Inorganic Ion Transport and Metabolism